Glycine and Serine Metabolism in Escherichia coli (genome 562.13754)
Subsystem of BiGGr 562_13754, a genome-scale metabolic model of Escherichia coli (genome 562.13754). It holds 18 reactions and 20 genes.
The model file names no subsystems; reactions are grouped by the subsystem or pathway that their identifiers have in BiGG, VMH, KEGG or MetaCyc, so a group may be only a fragment of its pathway.

reaction | equation | compartment | EC | gene rule | PMID
L-threonine dehydrogenase | NAD(1-) + L-threonine zwitterion → L-2-amino-3-oxobutanoic acid + hydron + NADH(2-) | cytosol | 1.1.1.103 | FLPILCDE_04022 or FLPILCDE_03993 | -
glycine C-acetyltransferase | acetyl-CoA(4-) + glycine ⇌ L-2-amino-3-oxobutanoic acid + coenzyme A(4-) | cytosol | 2.3.1.29, 2.3.1.37 | FLPILCDE_03382 | -
(S)-alpha-hydroxyglutarate dehydrogenase | (S)-2-hydroxyglutarate(2-) + NAD(1-) ⇌ 2-oxoglutarate(2-) + hydron + NADH(2-) | cytosol | 1.1.1.272, 1.1.1.399, 1.1.1. | FLPILCDE_03304 | -
(R)-alpha-hydroxyglutarate dehydrogenase | NAD(1-) + (R)-2-hydroxyglutarate(2-) ⇌ 2-oxoglutarate(2-) + hydron + NADH(2-) | cytosol | - | FLPILCDE_03304 | -
L-serine dehydrogenase | NADP(3-) + L-serine ⇌ L-3-oxoalanine zwitterion + hydron + NADPH(4-) | cytosol | 1.1.1.276 | FLPILCDE_01963 | -
D-serine dehydrogenase | NADP(3-) + D-serine ⇌ L-3-oxoalanine zwitterion + hydron + NADPH(4-) | cytosol | - | FLPILCDE_01963 | -
glycerate kinase | ATP(4-) + D-glycerate → 2-phosphonato-D-glycerate(3-) + ADP(3-) + hydron | cytosol | 2.7.1.165, 2.7.1.31 | FLPILCDE_03518 | -
phospho-L-serine phosphatase (periplasmic) | water + O-phosphonato-L-serine(2-) → hydrogenphosphate + L-serine | periplasm | 3.1.3.3 | FLPILCDE_00049 or FLPILCDE_00732 | -
sarcosine oxidase | water + dioxygen + sarcosine → formaldehyde + glycine + hydrogen peroxide | cytosol | 1.5.3.1 | FLPILCDE_01464 | -
glycine hydroxymethyltransferase, reversible | L-serine + (6S)-5,6,7,8-tetrahydrofolate(2-) ⇌ glycine + water + (6R)-5,10-methylenetetrahydrofolate(2-) | cytosol | 2.1.2.1 | FLPILCDE_02956 | -
4-hydroxy-L-threonine aldolase | 4-hydroxy-L-threonine ⇌ (Z)-1,2-ethenediol + glycine | cytosol | - | FLPILCDE_01277 | -
N-methyltryptophan oxidase | 3-(1H-indol-3-yl)-2-(methylamino)propanoic acid + water + dioxygen → formaldehyde + hydrogen peroxide + L-tryptophan zwitterion | cytosol | 1.5.3.2 | FLPILCDE_01464 | -
phosphoglycerate dehydrogenase | 3-phosphonato-D-glycerate(3-) + NAD(1-) → 3-phosphonatooxypyruvate(3-) + hydron + NADH(2-) | cytosol | 1.1.1.95 | FLPILCDE_03304 | -
phosphoserine transaminase | 3-phosphonatooxypyruvate(3-) + L-glutamate(1-) → 2-oxoglutarate(2-) + O-phosphonato-L-serine(2-) | cytosol | 2.6.1.52 | FLPILCDE_01314 | -
phosphoserine phosphatase (L-serine) | water + O-phosphonato-L-serine(2-) → hydrogenphosphate + L-serine | cytosol | 3.1.3.3 | FLPILCDE_00344 | -
L-serine deaminase | L-serine → ammonium + pyruvate | cytosol | 4.3.1.15, 4.3.1.17, 4.3.1.19 | FLPILCDE_03509 or FLPILCDE_02212 or FLPILCDE_03173 or FLPILCDE_04113 or FLPILCDE_03514 | -
D-serine deaminase | D-serine → ammonium + pyruvate | cytosol | 4.3.1.18 | FLPILCDE_02778 | -
S-2-hydroxyglutarate oxidase | (S)-2-hydroxyglutarate(2-) + dioxygen → 2-oxoglutarate(2-) + hydrogen peroxide | cytosol | - | FLPILCDE_03033 | -

Genes: FLPILCDE_03509, FLPILCDE_02212, FLPILCDE_03173, FLPILCDE_04113, FLPILCDE_03514, FLPILCDE_04022, FLPILCDE_03993, FLPILCDE_02956, FLPILCDE_03382, FLPILCDE_03518, FLPILCDE_01314, FLPILCDE_00344, FLPILCDE_03304, FLPILCDE_00049, FLPILCDE_00732, FLPILCDE_01464, FLPILCDE_02778, FLPILCDE_01963, FLPILCDE_03033, FLPILCDE_01277